Folate biosynthesis in Lactobacillus johnsonii
Subsystem of Lactobacillus johnsonii strain LJ0 (Tjmoutinho/Lactobacillus), a genome-scale metabolic model of Lactobacillus johnsonii. It holds 6 reactions and 2 genes.
The model file names no subsystems; reactions are grouped by the subsystem or pathway that their identifiers have in BiGG, VMH, KEGG or MetaCyc, so a group may be only a fragment of its pathway.

1. GTP 8,9-hydrolase, EC 3.5.4.16
   H2O + GTP -> Formamidopyrimidine nucleoside triphosphate  (cytosol)
   Genes: 33959_._304_._peg_._1417

2. formamidopyrimidine nucleoside triphosphate amidohydrolase, EC 3.5.4.16
   H2O + Formamidopyrimidine nucleoside triphosphate <-> Formate + H+ + 2,5-Diaminopyrimidine nucleoside triphosphate  (cytosol)
   Genes: 33959_._304_._peg_._1417

3. 2,5-Diaminopyrimidine nucleoside triphosphate mutase, EC 3.5.4.16
   2,5-Diaminopyrimidine nucleoside triphosphate <-> 2,5-Diamino-6-(5'-triphosphoryl-3',4'-trihydroxy-2'-oxopentyl)- amino-4-oxopyrimidine  (cytosol)
   Genes: 33959_._304_._peg_._1417

4. 2-Amino-4-hydroxy-6-(erythro-1,2,3-trihydroxypropyl) dihydropteridine triphosphate hydrolase, EC 3.5.4.16
   2,5-Diamino-6-(5'-triphosphoryl-3',4'-trihydroxy-2'-oxopentyl)- amino-4-oxopyrimidine -> H2O + 7,8-Dihydroneopterin 3'-triphosphate  (cytosol)
   Genes: 33959_._304_._peg_._1417

5. 7,8-dihydropteroate:L-glutamate ligase (ADP-forming), EC 6.3.2.12, 6.3.2.17
   ATP + L-Glutamate + Dihydropteroate -> ADP + Phosphate + H+ + Dihydrofolate  (cytosol)
   Genes: 33959_._304_._peg_._423 and 33959_._304_._peg_._423

6. Tetrahydrofolate:L-glutamate gamma-ligase (ADP-forming), EC 6.3.2.17
   ATP + L-Glutamate + Tetrahydrofolate -> ADP + Phosphate + H+ + THF-L-glutamate  (cytosol)
   Genes: 33959_._304_._peg_._423 and 33959_._304_._peg_._423

Genes: 33959_._304_._peg_._1417, 33959_._304_._peg_._423